Sulfur relay system - Marinobacter sp. CA1
KEGG pathway maca04122
Organism: Marinobacter sp. CA1 (Prokaryotes > Bacteria > other Gammaproteobacteria > Marinobacter)
Genes are placed on KEGG's reference pathway by orthology. The organism may not use every step.
Only part of this genome's gene assignments is listed here.
Class: Genetic Information Processing > Folding, sorting and degradation

[Interactions and regulation (reference wiring, genes placed by orthology)]
  moaD binds moeB.
  moaD activates J2887_01230 [MOCS2B].
  tusA activates tusD.

[Genes]
  mnmA (J2887_09010): tRNA-uridine 2-sulfurtransferase [K00566; EC 2.8.1.13]
  thiI (J2887_18820): tRNA uracil 4-sulfurtransferase [K03151; EC 2.8.1.4]
  thiS (J2887_02405): sulfur carrier protein [K03154]
  J2887_01230: molybdenum cofactor biosynthesis protein MoaE [K03635; EC 2.8.1.12]
  moaD (J2887_01235): sulfur-carrier protein [K03636]
  moaC (J2887_16710): cyclic pyranopterin monophosphate synthase [K03637; EC 4.6.1.17]
  moaB (J2887_01245): molybdopterin adenylyltransferase [K03638; EC 2.7.7.75]
  moaA (J2887_04530): GTP 3',8-cyclase [K03639; EC 4.1.99.22]
  tusA (J2887_08920): sulfurtransferase TusA [K04085; EC 2.8.1.-]
  tusD (J2887_10560): tRNA 2-thiouridine synthesizing protein D [K07235; EC 2.8.1.-]
  tusB (J2887_10570): tRNA 2-thiouridine synthesizing protein B [K07237]
  moeB (J2887_16205): molybdopterin-synthase adenylyltransferase [K21029; EC 2.7.7.80]
  moeB (J2887_15550): sulfur-carrier protein adenylyltransferase/sulfurtransferase [K21147; EC 2.7.7.80, 2.7.7.-, 2.8.1.11, 2.8.1.-]
